Lipoic acid metabolism - Streptococcus suis A7 (serotype 2)
KEGG pathway ssf00785
Organism: Streptococcus suis A7 (serotype 2) (Prokaryotes > Bacteria > Bacilli > Streptococcus)
Derived from the reference map by orthology, which does not show that the pathway is active here.
Class: Metabolism > Metabolism of cofactors and vitamins

Pyruvate oxidation, pyruvate => acetyl-CoA (module M00307, complete in this genome)
1. Pyruvate + Thiamin diphosphate => 2-(alpha-Hydroxyethyl)thiamine diphosphate. Pyruvate + Thiamin diphosphate <=> 2-(alpha-Hydroxyethyl)thiamine diphosphate + CO2 (R00014, EC 1.2.4.1). Catalysed by pyruvate dehydrogenase E1 component subunit alpha: SSUA7_1661; pyruvate dehydrogenase E1 component subunit beta: SSUA7_1660.
2. 2-(alpha-Hydroxyethyl)thiamine diphosphate + Enzyme N6-(lipoyl)lysine <=> [Dihydrolipoyllysine-residue acetyltransferase] S-acetyldihydrolipoyllysine + Thiamin diphosphate (R03270, EC 1.2.4.1). Catalysed by pyruvate dehydrogenase E1 component subunit alpha: SSUA7_1661; pyruvate dehydrogenase E1 component subunit beta: SSUA7_1660.
3. [Dihydrolipoyllysine-residue acetyltransferase] S-acetyldihydrolipoyllysine => Acetyl-CoA + Enzyme N6-(dihydrolipoyl)lysine. Acetyl-CoA + Enzyme N6-(dihydrolipoyl)lysine <=> CoA + [Dihydrolipoyllysine-residue acetyltransferase] S-acetyldihydrolipoyllysine (R02569, EC 2.3.1.12). Catalysed by pyruvate dehydrogenase E2 component (dihydrolipoyllysine-residue acetyltransferase): SSUA7_1659.
- Alternative to steps 1-3: Pyruvate => Acetyl-CoA. Pyruvate + CoA + NAD+ <=> Acetyl-CoA + CO2 + NADH + H+ (R00209, EC 1.2.1.104). Catalysed by pyruvate dehydrogenase E1 component subunit alpha: SSUA7_1661; pyruvate dehydrogenase E1 component subunit beta: SSUA7_1660; dihydrolipoyl dehydrogenase: SSUA7_1658; pyruvate dehydrogenase E2 component (dihydrolipoyllysine-residue acetyltransferase): SSUA7_1659.
4. Enzyme N6-(dihydrolipoyl)lysine <=> Enzyme N6-(lipoyl)lysine. Enzyme N6-(dihydrolipoyl)lysine + NAD+ <=> Enzyme N6-(lipoyl)lysine + NADH + H+ (R07618, EC 1.8.1.4). Catalysed by dihydrolipoyl dehydrogenase: SSUA7_1658.

Further reactions
- Dihydrolipoylprotein => Enzyme N6-(dihydrolipoyl)lysine. Dihydrolipoylprotein + Lipoyl-carrier protein E2 <=> Glycine cleavage system H + Enzyme N6-(dihydrolipoyl)lysine (R12432, EC 2.3.1.204). Catalysed by lipoyl-[GcvH]:protein N-lipoyltransferase: SSUA7_0283.
- Dihydrolipoylprotein <=> Lipoylprotein. Dihydrolipoylprotein + NAD+ <=> Lipoylprotein + NADH + H+ (R03815, EC 1.8.1.4). Catalysed by dihydrolipoyl dehydrogenase: SSUA7_1658.
- (R)-Lipoate => Lipoyl-AMP. ATP + (R)-Lipoate <=> Diphosphate + Lipoyl-AMP (R07770, EC 6.3.1.20). Catalysed by lipoate---protein ligase: SSUA7_1655.
- Octanoic acid => [Lipoyl-carrier protein E2]-N6-octanoyl-L-lysine. ATP + Octanoic acid + Lipoyl-carrier protein E2 <=> [Lipoyl-carrier protein E2]-N6-octanoyl-L-lysine + AMP + Diphosphate (R12429, EC 6.3.1.20). Catalysed by lipoate---protein ligase: SSUA7_1655.
- (R)-Lipoate => Lipoylprotein. ATP + (R)-Lipoate + Glycine cleavage system H <=> Lipoylprotein + AMP + Diphosphate (R12433, EC 6.3.1.20). Catalysed by lipoate---protein ligase: SSUA7_1655.
- Dihydrolipoate => Dihydrolipoyl-AMP. ATP + Dihydrolipoate <=> Dihydrolipoyl-AMP + Diphosphate (R12434). Catalysed by lipoate---protein ligase: SSUA7_1655.
- (R)-Lipoate => Enzyme N6-(lipoyl)lysine. ATP + (R)-Lipoate + Lipoyl-carrier protein E2 <=> Enzyme N6-(lipoyl)lysine + AMP + Diphosphate (R12449, EC 6.3.1.20). Catalysed by lipoate---protein ligase: SSUA7_1655.

Modules complete in this genome
- Pyruvate oxidation, pyruvate => acetyl-CoA (M00307)
